One subsystem of Escherichia_coli_iCH360_wo_exchange (marco-corrao/metabolic_modelling), a genome-scale metabolic model of Escherichia coli: 22 reactions and 20 genes.
The model file names no subsystems; reactions are grouped by the subsystem or pathway that their identifiers have in BiGG, VMH, KEGG or MetaCyc, so a group may be only a fragment of its pathway.

1. Dihydroorotase, EC 3.5.2.3
   (S)-Dihydroorotate + H2O <-> N-Carbamoyl-L-aspartate + H+  (cytosol)
   Genes: pyrC

2. Orotidine-5'-phosphate decarboxylase, EC 4.1.1.23
   H+ + Orotidine 5'-phosphate -> CO2 + UMP  (cytosol)
   Genes: pyrF

3. Dihydroorotic acid (menaquinone-8)
   (S)-Dihydroorotate + Menaquinone 8 -> Menaquinol 8 + Orotate  (cytosol)
   Genes: pyrD

4. Orotate phosphoribosyltransferase, EC 2.4.2.10
   Orotidine 5'-phosphate + Diphosphate <-> Orotate + 5-Phospho-alpha-D-ribose 1-diphosphate  (cytosol)
   Genes: pyrE

5. Glutamine phosphoribosyldiphosphate amidotransferase, EC 2.4.2.14
   L-Glutamine + H2O + 5-Phospho-alpha-D-ribose 1-diphosphate -> L-Glutamate + Diphosphate + 5-Phospho-beta-D-ribosylamine  (cytosol)
   Genes: purF

6. Phosphoribosylglycinamide synthase, EC 6.3.4.13
   ATP + Glycine + 5-Phospho-beta-D-ribosylamine <-> ADP + N1-(5-Phospho-D-ribosyl)glycinamide + H+ + Phosphate  (cytosol)
   Genes: purD

7. Phosphoribosylglycinamide formyltransferase, EC 2.1.2.2
   10-Formyltetrahydrofolate + N1-(5-Phospho-D-ribosyl)glycinamide <-> N2-Formyl-N1-(5-phospho-D-ribosyl)glycinamide + H+ + 5,6,7,8-Tetrahydrofolate  (cytosol)
   Genes: purN

8. Phosphoribosylformylglycinamidine synthase, EC 6.3.5.3
   ATP + N2-Formyl-N1-(5-phospho-D-ribosyl)glycinamide + L-Glutamine + H2O -> ADP + 2-(Formamido)-N1-(5-phospho-D-ribosyl)acetamidine + L-Glutamate + H+ + Phosphate  (cytosol)
   Genes: purL

9. Phosphoribosylaminoimidazole synthase, EC 6.3.3.1
   ATP + 2-(Formamido)-N1-(5-phospho-D-ribosyl)acetamidine -> ADP + 5-amino-1-(5-phospho-D-ribosyl)imidazole + 2 H+ + Phosphate  (cytosol)
   Genes: purM

10. Phosphoribosylaminoimidazole carboxylase, EC 6.3.4.18
   5-amino-1-(5-phospho-D-ribosyl)imidazole + ATP + Bicarbonate -> 5-phosphoribosyl-5-carboxyaminoimidazole + ADP + H+ + Phosphate  (cytosol)
   Genes: purK

11. Phosphoribosylaminoimidazole carboxylase (mutase rxn), EC 5.4.99.18
   5-amino-1-(5-phospho-D-ribosyl)imidazole-4-carboxylate <-> 5-phosphoribosyl-5-carboxyaminoimidazole  (cytosol)
   Genes: purE

12. Phosphoribosylaminoimidazolecarboxamide formyltransferase, EC 2.1.2.3
   10-Formyltetrahydrofolate + 5-Amino-1-(5-Phospho-D-ribosyl)imidazole-4-carboxamide <-> 5-Formamido-1-(5-phospho-D-ribosyl)imidazole-4-carboxamide + 5,6,7,8-Tetrahydrofolate  (cytosol)
   Genes: purH

13. IMP cyclohydrolase, EC 2.1.2.3, 3.5.4.10
   H2O + IMP <-> 5-Formamido-1-(5-phospho-D-ribosyl)imidazole-4-carboxamide  (cytosol)
   Genes: purH

14. IMP dehydrogenase, EC 1.1.1.205
   H2O + IMP + Nicotinamide adenine dinucleotide -> H+ + Nicotinamide adenine dinucleotide - reduced + Xanthosine 5'-phosphate  (cytosol)
   Genes: guaB

15. GMP synthase, EC 6.3.5.2
   ATP + L-Glutamine + H2O + Xanthosine 5'-phosphate -> AMP + L-Glutamate + GMP + 2 H+ + Diphosphate  (cytosol)
   Genes: guaA

16. Dihydoorotic acid dehydrogenase (quinone8)
   (S)-Dihydroorotate + Ubiquinone-8 -> Orotate + Ubiquinol-8  (cytosol)
   Genes: pyrD

17. CTP synthase (glutamine), EC 6.3.4.2
   ATP + L-Glutamine + H2O + UTP -> ADP + CTP + L-Glutamate + 2 H+ + Phosphate  (cytosol)
   Genes: pyrG

18. Adenylosuccinate synthase, EC 6.3.4.4
   L-Aspartate + GTP + IMP -> N6-(1,2-Dicarboxyethyl)-AMP + GDP + 2 H+ + Phosphate  (cytosol)
   Genes: purA

19. Adenylsuccinate lyase, EC 4.3.2.2
   N6-(1,2-Dicarboxyethyl)-AMP <-> AMP + Fumarate  (cytosol)
   Genes: purB

20. Adenylosuccinate lyase, EC 4.3.2.2
   (S)-2-[5-Amino-1-(5-phospho-D-ribosyl)imidazole-4-carboxamido]succinate <-> 5-Amino-1-(5-Phospho-D-ribosyl)imidazole-4-carboxamide + Fumarate  (cytosol)
   Genes: purB

21. Aspartate carbamoyltransferase, EC 2.1.3.2
   L-Aspartate + Carbamoyl phosphate -> N-Carbamoyl-L-aspartate + H+ + Phosphate  (cytosol)
   Genes: (pyrI and pyrB) or pyrB

22. Phosphoribosylaminoimidazolesuccinocarboxamide synthase, EC 6.3.2.6
   5-amino-1-(5-phospho-D-ribosyl)imidazole-4-carboxylate + L-Aspartate + ATP -> (S)-2-[5-Amino-1-(5-phospho-D-ribosyl)imidazole-4-carboxamido]succinate + ADP + H+ + Phosphate  (cytosol)
   Genes: purC

Subsystem: Purine and Pyrimidine Biosynthesis